Transport, extracellular in Clostridium polynesiense MS1
Subsystem of EMBL GEMs Clostridium polynesiense MS1, a genome-scale metabolic model of Clostridium polynesiense MS1. It holds 37 reactions and 22 genes.
The model file names no subsystems; reactions are grouped by the subsystem or pathway that their identifiers have in BiGG, VMH, KEGG or MetaCyc, so a group may be only a fragment of its pathway.

1. 4 aminobutyrate reversible transport in via proton symport (ABUTt2r)
   4-Aminobutanoate [extracellular space] + H+ [extracellular space] <-> 4-Aminobutanoate [cytosol] + H+ [cytosol]

2. Acetoacetate transport via proton symport (ACACt2)
   Acetoacetate [extracellular space] + H+ [extracellular space] <-> Acetoacetate [cytosol] + H+ [cytosol]

3. Acetaldehyde reversible transport (ACALDt)
   Acetaldehyde [extracellular space] <-> Acetaldehyde [cytosol]
   Genes: none (spontaneous)

4. Adenine transport in via proton symport (ADEt2)
   Adenine [extracellular space] + H+ [extracellular space] -> Adenine [cytosol] + H+ [cytosol]
   Genes: WP_052447313.1

5. L alanine reversible transport via proton symport (ALAt2r)
   L-Alanine [extracellular space] + H+ [extracellular space] <-> L-Alanine [cytosol] + H+ [cytosol]
   Genes: WP_040211138.1

6. ARGtiDF (ARGt5r)
   L-Arginine [extracellular space] <-> L-Arginine [cytosol]

7. Benzoate transport (diffusion) (BZt)
   Benzoate [extracellular space] <-> Benzoate [cytosol]
   Genes: none (spontaneous)

8. Lysine/Cadaverine antiporter (CADVt)
   1,5-Diaminopentane [cytosol] + H+ [extracellular space] + L-Lysine [extracellular space] -> H+ [cytosol] + L-Lysine [cytosol] + 1,5-Diaminopentane [extracellular space]

9. Choline transport via proton symport (CHLt2)
   Choline [extracellular space] + H+ [extracellular space] <-> Choline [cytosol] + H+ [cytosol]
   Genes: WP_040213523.1

10. Citrate reversible transport via symport (CITt2r)
   Citrate [extracellular space] + H+ [extracellular space] -> Citrate [cytosol] + H+ [cytosol]
   Genes: WP_082023946.1

11. Citrate transport via sodium symport (CITt4_1)
   Citrate [extracellular space] + Sodium [extracellular space] -> Citrate [cytosol] + Sodium [cytosol]
   Genes: WP_040214737.1

12. CO2 transporter via diffusion (CO2t)
   CO2 [extracellular space] <-> CO2 [cytosol]
   Genes: none (spontaneous)

13. M-diaminopimelic acid ABC transport (DAPabc)
   ATP [cytosol] + H2O [cytosol] + Meso-2,6-Diaminoheptanedioate [extracellular space] -> Meso-2,6-Diaminoheptanedioate [cytosol] + ADP [cytosol] + H+ [cytosol] + Phosphate [cytosol]

14. Deoxyribose transport via ABC system (DRIBabc)
   ATP [cytosol] + H2O [cytosol] + Deoxyribose [extracellular space] -> ADP [cytosol] + H+ [cytosol] + Phosphate [cytosol] + Deoxyribose [cytosol]

15. Ethanolamine transport via diffusion  extracellular (ETHAt)
   Ethanolamine [extracellular space] <-> Ethanolamine [cytosol]

16. Fumarate transport via proton symport (3 H) (FUMt2_3)
   Fumarate [extracellular space] + 3 H+ [extracellular space] -> Fumarate [cytosol] + 3 H+ [cytosol]
   Genes: WP_040210421.1

17. D-glucose transport in via proton symport (GLCt2)
   D-Glucose [extracellular space] + H+ [extracellular space] -> D-Glucose [cytosol] + H+ [cytosol]
   Genes: WP_082023998.1

18. Glycine reversible transport via proton symport (GLYt2r)
   Glycine [extracellular space] + H+ [extracellular space] <-> Glycine [cytosol] + H+ [cytosol]
   Genes: WP_040211138.1

19. Guanine reversible transport via proton symport (GUAt2r)
   Guanine [extracellular space] + H+ [extracellular space] -> Guanine [cytosol] + H+ [cytosol]
   Genes: WP_040212601.1 or WP_040214355.1 or WP_052447313.1

20. H2O transport via diffusion (H2Ot)
   H2O [extracellular space] <-> H2O [cytosol]
   Genes: none (spontaneous)

21. H2St
   Hydrogen sulfide [extracellular space] <-> Hydrogen sulfide [cytosol]
   Genes: none (spontaneous)

22. Hypoxanthine reversible transport via proton symport (HXANt2r)
   H+ [extracellular space] + Hypoxanthine [extracellular space] -> H+ [cytosol] + Hypoxanthine [cytosol]
   Genes: WP_040212601.1 or WP_040214355.1

23. Potassium reversible transport  via proton symport (Kt2r)
   H+ [extracellular space] + Potassium [extracellular space] -> H+ [cytosol] + Potassium [cytosol]
   Genes: WP_040211974.1 or WP_040215147.1

24. Methanol diffusion (MEOHt2)
   Methanol [extracellular space] <-> Methanol [cytosol]

25. Nicotinic acid transport (NACt)
   Nicotinate [extracellular space] -> Nicotinate [cytosol]

26. Sodium proton antiporter  HNA is 11 (NAt3_1)
   Sodium [cytosol] + H+ [extracellular space] -> H+ [cytosol] + Sodium [extracellular space]
   Genes: WP_040211294.1 or WP_040211296.1 or WP_040211299.1 or WP_040212280.1 or WP_052447328.1

27. Ammonia reversible transport (NH4t)
   Ammonium [extracellular space] <-> Ammonium [cytosol]
   Genes: none (spontaneous)

28. NO transport (diffusion) (NOt)
   Nitric oxide [extracellular space] <-> Nitric oxide [cytosol]

29. O2 transport  diffusion (O2t)
   O2 [extracellular space] <-> O2 [cytosol]
   Genes: none (spontaneous)

30. Phosphate reversible transport via symport (PIt2r)
   H+ [extracellular space] + Phosphate [extracellular space] <-> H+ [cytosol] + Phosphate [cytosol]
   Genes: WP_040212167.1

31. Pantothenate sodium symporter (PNTOt4)
   Sodium [extracellular space] + (R)-Pantothenate [extracellular space] <-> Sodium [cytosol] + (R)-Pantothenate [cytosol]
   Genes: WP_052447565.1

32. Putrescine/ornithine antiporter (PTRCORNt7)
   Ornithine [cytosol] + Putrescine [extracellular space] <-> Putrescine [cytosol] + Ornithine [extracellular space]
   Genes: WP_040212333.1

33. Spermidine transport out via proton antiport (SPMDt3)
   Spermidine [cytosol] + H+ [extracellular space] -> H+ [cytosol] + Spermidine [extracellular space]
   Genes: WP_052447408.1

34. Succinate transport via proton symport (SUCCt2r)
   H+ [extracellular space] + Succinate [extracellular space] <-> H+ [cytosol] + Succinate [cytosol]
   Genes: WP_052447492.1

35. L-threonine  via sodium symport (THRt4)
   Sodium [extracellular space] + L-Threonine [extracellular space] -> Sodium [cytosol] + L-Threonine [cytosol]

36. Uracil transport via facilated diffusion (URAt)
   Uracil [extracellular space] <-> Uracil [cytosol]
   Genes: WP_040210468.1

37. Urea transport via facilitate diffusion (UREAt)
   Urea [extracellular space] <-> Urea [cytosol]

Genes: WP_052447313.1, WP_040211138.1, WP_040213523.1, WP_082023946.1, WP_040214737.1, WP_040210421.1, WP_082023998.1, WP_040212601.1, WP_040214355.1, WP_040211974.1, WP_040215147.1, WP_040211294.1, WP_040211296.1, WP_040211299.1, WP_040212280.1, WP_052447328.1, WP_040212167.1, WP_052447565.1, WP_040212333.1, WP_052447408.1, WP_052447492.1, WP_040210468.1